Path2Models BMID000000140566: Pyrimidine metabolism
Organism: Bos taurus
83 reactions and 137 genes.
The model assigns no subsystems; reactions are grouped by the KEGG pathway of their KEGG reaction, so a group may be only a fragment of its pathway. Arrows are two-way because the pipeline did not curate directions.

reaction | equation | compartment | EC | gene rule | PMID
Orotidine-5'-phosphate:diphosphate phospho-alpha-D-ribosyl-transferase | orotate + 5-phosphoribosyl diphosphate <=> diphosphate(3-) + orotidine 5'-phosphate(3-) | intracellular | 2.4.2.10 | UMPS or MetaCyc_281568_MONOMER | -
orotidine-5'-phosphate carboxy-lyase (UMP-forming) | H(+) + orotidine 5'-phosphate(3-) <=> CO(2) + UMP(2-) | intracellular | 4.1.1.23 | UMPS or MetaCyc_281568_MONOMER | -
N-Carbamoyl-beta-alanine amidohydrolase | 2 H(+) + H2O + N-carbamoyl-beta-alaninate <=> CO(2) + beta-alanine zwitterion + NH4(+) | intracellular | 3.5.1.6 | UPB1 or MetaCyc_504557_MONOMER | -
3-Ureidoisobutyrate amidohydrolase | 2 H(+) + 3-ureido-isobutyrate + H2O <=> CO(2) + NH4(+) + 3-aminoisobutyric acid | intracellular | 3.5.1.6 | UPB1 | -
UTP:ammonia ligase (ADP-forming) | 2 H(+) + CTP(3-) + ADP + phosphate <=> UTP (3-) + NH4(+) + ATP | intracellular | 6.3.4.2 | CTPS1 or CTPS2 | -
Cytidine aminohydrolase | H(+) + H2O + cytidine <=> NH4(+) + uridine | intracellular | 3.5.4.5 | CDA or MetaCyc_539888_MONOMER | -
dCMP aminohydrolase | H(+) + H2O + dCMP(2-) <=> NH4(+) + dUMP | intracellular | 3.5.4.12, 3.5.4.14 | DCTD | -
dUTP nucleotidohydrolase | H2O + dUTP(3-) <=> H(+) + diphosphate(3-) + dUMP | intracellular | 3.6.1.19, 3.6.1.23 | DUT or ITPA or MetaCyc_507945_MONOMER | -
ATP:dUMP phosphotransferase | dUDP + ADP <=> dUMP + ATP | intracellular | 2.7.4.14, 2.7.4.22, 2.7.4.25, 2.7.4.4, 2.7.4.9, 2.7.4.- | DTYMK | -
ATP:deoxyuridine 5'-phosphotransferase | H(+) + dUMP + ADP <=> ATP + 2'-deoxyuridine | intracellular | 2.7.1.21, 2.7.1.76 | TK1 or TK2 or MetaCyc_615457_MONOMER or MetaCyc_504652_MONOMER | -
Deoxycytidine aminohydrolase | H(+) + H2O + 2'-deoxycytidine <=> NH4(+) + 2'-deoxyuridine | intracellular | 3.5.4.14, 3.5.4.5 | CDA or MetaCyc_539888_MONOMER | -
deoxyuridine:orthophosphate 2-deoxy-D-ribosyltransferase | 2'-deoxyuridine + phosphate <=> uracil + 2-deoxy-alpha-D-ribose 1-phosphate(2-) | intracellular | 2.4.2.1, 2.4.2.2, 2.4.2.23, 2.4.2.4 | PNP | -
thymidine:phosphate deoxy-alpha-D-ribosyltransferase | thymidine + phosphate <=> thymine + 2-deoxy-alpha-D-ribose 1-phosphate(2-) | intracellular | 2.4.2.2, 2.4.2.4 | - | -
5,6-Dihydrothymine:NADP+ oxidoreductase | H(+) + thymine + NADPH <=> NADP(+) + 5,6-dihydrothymine | intracellular | 1.3.1.2 | DPYD | -
5,6-Dihydrothymine amidohydrolase | H2O + 5,6-dihydrothymine <=> H(+) + 3-ureido-isobutyrate | intracellular | 3.5.2.2 | DPYS | -
5,6-Dihydrothymine:NAD+ oxidoreductase | H(+) + NADH(2-) + thymine <=> 5,6-dihydrothymine + NAD(+) | intracellular | 1.3.1.1 | DPYD | -
(S)-dihydroorotate:NAD+ oxidoreductase | H(+) + NADH(2-) + orotate <=> (S)-dihydroorotate + NAD(+) | intracellular | 1.3.1.14, 1.3.3.2, 1.3.99.11 | DHODH | -
(S)-dihydroorotate amidohydrolase | H2O + (S)-dihydroorotate <=> H(+) + N-carbamoyl-L-aspartate(2-) | intracellular | 3.5.2.3 | CAD or MetaCyc_ENSBTAG00000017894_MONOMER | -
carbamoyl-phosphate:L-aspartate carbamoyltransferase | H(+) + N-carbamoyl-L-aspartate(2-) + phosphate <=> carbamoyl phosphate(2-) + L-aspartate(1-) | intracellular | 2.1.3.2 | CAD or MetaCyc_ENSBTAG00000017894_MONOMER | -
hydrogen-carbonate:L-glutamine amido-ligase (ADP-forming, carbamate-phosphorylating) | H2O + 2 ATP + L-glutamine zwitterion + bicarbonate <=> 2 H(+) + carbamoyl phosphate(2-) + 2 ADP + L-glutamate + phosphate | intracellular | 6.3.5.5 | CAD or MetaCyc_ENSBTAG00000017894_MONOMER | -
UTP:L-glutamine amido-ligase (ADP-forming) | 2 H(+) + CTP(3-) + ADP + L-glutamate + phosphate <=> UTP (3-) + H2O + ATP + L-glutamine zwitterion | intracellular | 6.3.4.2 | CTPS1 or CTPS2 or MetaCyc_506131_MONOMER or MetaCyc_767849_MONOMER | -
UTP:RNA uridylyltransferase | diphosphate(3-) + A 3'-phosphopolynucleotide <=> UTP (3-) + A 3'-phosphopolynucleotide | intracellular | 2.7.7.48, 2.7.7.52, 2.7.7.6 | POLR3E or 100849450 or POLR2A or POLR1B or POLR2C or POLR2H or POLR3GL or POLR3C or POLR3D or POLR1E or POLR1F or POLR2E or POLR1C or POLR2G or POLR3F or POLR2F or POLR1H or POLR1A or POLR2B or POLR1D or POLR3A or POLR2J or POLR3B or POLR3G or POLR2I or POLR2K or POLR2L or POLR2D or POLR3K or POLR3H | -
polyribonucleotide:phosphate uridylyltransferase | UDP + A 3'-phosphopolynucleotide <=> A 3'-phosphopolynucleotide + phosphate | intracellular | 2.7.7.8 | PNPT1 | -
CTP:RNA cytidylyltransferase (DNA-directed) | A 3'-phosphopolynucleotide + CTP(3-) <=> diphosphate(3-) + A 3'-phosphopolynucleotide | intracellular | 2.7.7.48, 2.7.7.6 | POLR3E or 100849450 or POLR2A or POLR1B or POLR2C or POLR2H or POLR3GL or POLR3C or POLR3D or POLR1E or POLR1F or POLR2E or POLR1C or POLR2G or POLR3F or POLR2F or POLR1H or POLR1A or POLR2B or POLR1D or POLR3A or POLR2J or POLR3B or POLR3G or POLR2I or POLR2K or POLR2L or POLR2D or POLR3K or POLR3H | -
polyribonucleotide:phosphate cytidylyltransferase | CDP + A 3'-phosphopolynucleotide <=> A 3'-phosphopolynucleotide + phosphate | intracellular | 2.7.7.8 | PNPT1 | -
UMP:diphosphate phospho-alpha-D-ribosyltransferase | uracil + 5-phosphoribosyl diphosphate <=> diphosphate(3-) + UMP(2-) | intracellular | 2.4.2.9 | UPRT or MetaCyc_540851_MONOMER | -
Deoxycytidine triphosphate:DNA deoxynucleotidyltransferase (DNA-directed) | diphosphate(3-) + DNA <=> dCTP(3-) + DNA | intracellular | 2.7.7.7 | POLD1 or POLD2 or PRIM1 or POLE3 or PRIM2 or POLA2 or POLE2 or POLA1 or POLD3 or POLE4 or POLD4 or POLE or POLG2 or REV3L or POLG | -
dCTP:uridine 5'-phosphotransferase | 2 H(+) + dCDP + UMP(2-) <=> uridine + dCTP(3-) | intracellular | 2.7.1.48 | UCK1 or UCKL1 or UCK2 | -
dCTP:cytidine 5'-phosphotransferase | 2 H(+) + CMP + dCDP <=> cytidine + dCTP(3-) | intracellular | 2.7.1.48 | UCK1 or UCKL1 or UCK2 | -
ATP:cytidine 5'-phosphotransferase | H(+) + CMP + ADP <=> ATP + cytidine | intracellular | 2.7.1.-, 2.7.1.48, 2.7.1.76 | UCK1 or UCKL1 or UCK2 or MetaCyc_519697_MONOMER or MetaCyc_541028_MONOMER | -
UTP:cytidine 5'-phosphotransferase | 2 H(+) + UDP + CMP <=> UTP (3-) + cytidine | intracellular | 2.7.1.48 | UCK1 or UCKL1 or UCK2 | -
GTP:cytidine 5'-phosphotransferase | H(+) + cytidine + GTP <=> H(+) + GDP(2-) + CMP | intracellular | 2.7.1.-, 2.7.1.48 | UCK1 or UCKL1 or UCK2 or MetaCyc_541028_MONOMER or MetaCyc_519697_MONOMER | -
GTP:uridine 5'-phosphotransferase | H(+) + uridine + GTP <=> H(+) + GDP(2-) + UMP(2-) | intracellular | 2.7.1.48 | UCK1 or UCKL1 or UCK2 or MetaCyc_541028_MONOMER or MetaCyc_519697_MONOMER | -
ATP:UMP phosphotransferase | UDP + ADP <=> ATP + UMP(2-) | intracellular | 2.7.4.14, 2.7.4.22, 2.7.4.25, 2.7.4.4 | CMPK1 or CMPK2 | -
UDP phosphohydrolase | UDP + H2O <=> H(+) + UMP(2-) + phosphate | intracellular | 3.1.3.31, 3.6.1.15, 3.6.1.22, 3.6.1.42, 3.6.1.5, 3.6.1.6, 3.6.1.9, 3.6.4.9 | ENTPD6 or CANT1 or ENTPD4 or ENTPD5 or ENTPD1 or ENTPD3 or ENTPD8 | -
ATP:uridine 5'-phosphotransferase | H(+) + ADP + UMP(2-) <=> uridine + ATP | intracellular | 2.7.1.48 | UCK1 or UCKL1 or UCK2 or MetaCyc_541028_MONOMER or MetaCyc_519697_MONOMER | -
UTP:uridine 5'-phosphotransferase | 2 H(+) + UDP + UMP(2-) <=> UTP (3-) + uridine | intracellular | 2.7.1.48 | UCK1 or UCKL1 or UCK2 | -
ITP:uridine 5'-phosphotransferase | 2 H(+) + UMP(2-) + IDP <=> uridine + ITP(3-) | intracellular | 2.7.1.48 | UCK1 or UCKL1 or UCK2 | -
ITP:cytidine 5'-phosphotransferase | 2 H(+) + CMP + IDP <=> cytidine + ITP(3-) | intracellular | 2.7.1.48 | UCK1 or UCKL1 or UCK2 | -
dATP:cytidine 5'-phosphotransferase | H(+) + CMP + dADP <=> dATP + cytidine | intracellular | 2.7.1.48 | UCK1 or UCKL1 or UCK2 | -
dGTP:cytidine 5'-phosphotransferase | 2 H(+) + CMP + dGDP <=> cytidine + dGTP(3-) | intracellular | 2.7.1.48 | UCK1 or UCKL1 or UCK2 | -
dTTP:cytidine 5'-phosphotransferase | 2 H(+) + dTDP + CMP <=> cytidine + dTTP(3-) | intracellular | 2.7.1.48 | UCK1 or UCKL1 or UCK2 | -
dUTP:cytidine 5'-phosphotransferase | 2 H(+) + CMP + dUDP <=> cytidine + dUTP(3-) | intracellular | 2.7.1.48 | UCK1 or UCKL1 or UCK2 | -
Cytidine-5'-monophosphate phosphohydrolase | H2O + CMP <=> cytidine + phosphate | intracellular | 3.1.3.1, 3.1.3.2, 3.1.3.5 | NT5E or NT5C2 or NT5C1A or NT5C3B or NT5C3A or NT5C1B or NT5C or LOC534181 or NT5M | -
dUTP:uridine 5'-phosphotransferase | 2 H(+) + dUDP + UMP(2-) <=> uridine + dUTP(3-) | intracellular | 2.7.1.48 | UCK1 or UCKL1 or UCK2 | -
ATP:dUDP phosphotransferase | H(+) + ATP + dUDP <=> dUTP(3-) + ADP | intracellular | 2.7.4.6 | NME1 or NME6 or NME3 or NME7 or NME2 or NME5 or NME4 or MetaCyc_574091_MONOMER or MetaCyc_404189_MONOMER or MetaCyc_404079_MONOMER or MetaCyc_615447_MONOMER or MetaCyc_534611_MONOMER | -
dCTP aminohydrolase | H(+) + H2O + dCTP(3-) <=> NH4(+) + dUTP(3-) | intracellular | 3.5.4.13, 3.5.4.14 | - | -
dATP:uridine 5'-phosphotransferase | H(+) + dADP + UMP(2-) <=> dATP + uridine | intracellular | 2.7.1.48 | UCK1 or UCKL1 or UCK2 | -
dGTP:uridine 5'-phosphotransferase | 2 H(+) + dGDP + UMP(2-) <=> uridine + dGTP(3-) | intracellular | 2.7.1.48 | UCK1 or UCKL1 or UCK2 | -
dTTP:uridine 5'-phosphotransferase | 2 H(+) + dTDP + UMP(2-) <=> uridine + dTTP(3-) | intracellular | 2.7.1.48 | UCK1 or UCKL1 or UCK2 | -
deoxythymidine triphosphate:DNA deoxynucleotidyltransferase (DNA-directed) | diphosphate(3-) + DNA <=> dTTP(3-) + DNA | intracellular | 2.7.7.7 | POLD1 or POLD2 or PRIM1 or POLE3 or PRIM2 or POLA2 or POLE2 or POLA1 or POLD3 or POLE4 or POLD4 or POLE or POLG2 or REV3L or POLG | -
ATP:dTDP phosphotransferase | H(+) + dTDP + ATP <=> dTTP(3-) + ADP | intracellular | 2.7.4.6 | NME1 or NME6 or NME3 or NME7 or NME2 or NME5 or NME4 or MetaCyc_574091_MONOMER or MetaCyc_404189_MONOMER or MetaCyc_404079_MONOMER or MetaCyc_615447_MONOMER or MetaCyc_534611_MONOMER | -
dTTP nucleotidohydrolase | H2O + dTTP(3-) <=> H(+) + dTDP + phosphate | intracellular | 3.6.1.15, 3.6.1.39, 3.6.1.5 | ENTPD1 or ENTPD3 or ENTPD8 | -
ATP:dTMP phosphotransferase | dTDP + ADP <=> dTMP + ATP | intracellular | 2.7.4.12, 2.7.4.9 | DTYMK or MetaCyc_506946_MONOMER | -
5,10-Methylenetetrahydrofolate:dUMP C-methyltransferase | (6R)-5,10-methylenetetrahydrofolate + dUMP <=> dTMP + dihydrofolate(2-) | intracellular | 2.1.1.45 | TYMS or MetaCyc_507631_MONOMER | -
dTDP phosphohydrolase | dTDP + H2O <=> H(+) + dTMP + phosphate | intracellular | 3.1.3.2, 3.6.1.15, 3.6.1.5 | ENTPD1 or ENTPD3 or ENTPD8 | -
Thymidylate 5'-phosphohydrolase | H2O + dTMP <=> thymidine + phosphate | intracellular | 3.1.3.35, 3.1.3.5 | NT5E or NT5C2 or NT5C1A or NT5C3B or NT5C3A or NT5C1B or NT5C or LOC534181 or NT5M | -
ATP:thymidine 5'-phosphotransferase | H(+) + dTMP + ADP <=> ATP + thymidine | intracellular | 2.7.1.21 | TK1 or TK2 or MetaCyc_615457_MONOMER or MetaCyc_504652_MONOMER | -
Uridine 5'-monophosphate phosphohydrolase | H2O + UMP(2-) <=> uridine + phosphate | intracellular | 3.1.3.1, 3.1.3.2, 3.1.3.25, 3.1.3.31, 3.1.3.5, 3.1.4.16 | NT5E or NT5C2 or NT5C1A or NT5C3B or NT5C3A or NT5C1B or NT5C or LOC534181 or NT5M | -
Uridine:phosphate alpha-D-ribosyltransferase | uridine + phosphate <=> uracil + alpha-D-ribose 1-phosphate(2-) | intracellular | 2.4.2.2, 2.4.2.3 | UPP1 or UPP2 or MetaCyc_534937_MONOMER or MetaCyc_515029_MONOMER | -
5,6-Dihydrouracil:NADP+ oxidoreductase | H(+) + uracil + NADPH <=> NADP(+) + 5,6-dihydrouracil | intracellular | 1.3.1.1, 1.3.1.2 | DPYD or MetaCyc_281124_MONOMER | -
5,6-Dihydrouracil amidohydrolase | H2O + 5,6-dihydrouracil <=> H(+) + N-carbamoyl-beta-alaninate | intracellular | 3.5.2.2 | DPYS or MetaCyc_509241_MONOMER | -
5,6-Dihydrouracil:NAD+ oxidoreductase | H(+) + NADH(2-) + uracil <=> 5,6-dihydrouracil + NAD(+) | intracellular | 1.3.1.1 | DPYD | -
NADPH:oxidized-thioredoxin oxidoreductase | H(+) + thioredoxin disulfide + NADPH <=> thioredoxin + NADP(+) | intracellular | 1.6.4.5, 1.8.1.9 | 100847285 or TXNRD1 or TXNRD2 or TXNRD3 or MetaCyc_282885_MONOMER or MetaCyc_319097_MONOMER or MetaCyc_282389_MONOMER or MetaCyc_282388_MONOMER | -
2'-Deoxyuridine 5'-diphosphate:oxidized-thioredoxin 2'-oxidoreductase | thioredoxin + UDP <=> thioredoxin disulfide + H2O + dUDP | intracellular | 1.17.4.1 | RRM1 or RRM2 or RRM2B or MetaCyc_508167_MONOMER or MetaCyc_505537_MONOMER or MetaCyc_528960_MONOMER | -
2'-Deoxycytidine diphosphate:oxidized-thioredoxin 2'-oxidoreductase | thioredoxin + CDP <=> thioredoxin disulfide + H2O + dCDP | intracellular | 1.17.4.1 | RRM1 or RRM2 or RRM2B or MetaCyc_508167_MONOMER or MetaCyc_505537_MONOMER or MetaCyc_528960_MONOMER | -
ATP:dCDP phosphotransferase | H(+) + ATP + dCDP <=> dCTP(3-) + ADP | intracellular | 2.7.4.6 | NME1 or NME6 or NME3 or NME7 or NME2 or NME5 or NME4 or MetaCyc_574091_MONOMER or MetaCyc_404189_MONOMER or MetaCyc_404079_MONOMER or MetaCyc_615447_MONOMER or MetaCyc_534611_MONOMER | -
dCTP nucleotidohydrolase | H2O + dCTP(3-) <=> H(+) + diphosphate(3-) + dCMP(2-) | intracellular | 3.6.1.12 | DCTPP1 | -
ATP:dCMP phosphotransferase | dCDP + ADP <=> dCMP(2-) + ATP | intracellular | 2.7.4.14, 2.7.4.25, 2.7.4.- | CMPK1 or CMPK2 or DCTPP1 | -
ATP:deoxycitidine 5'-phosphotransferase | H(+) + dCMP(2-) + ADP <=> ATP + 2'-deoxycytidine | intracellular | 2.7.1.145, 2.7.1.21, 2.7.1.74, 2.7.1.76 | DCK | -
2'-Deoxycytidine 5'-monophosphate phosphohydrolase | H2O + dCMP(2-) <=> 2'-deoxycytidine + phosphate | intracellular | 3.1.3.-, 3.1.3.5 | NT5E or NT5C2 or NT5C1A or NT5C3B or NT5C3A or NT5C1B or NT5C or LOC534181 or NT5M | -
dCDP nucleotidohydrolase | H2O + dCDP <=> H(+) + dCMP(2-) + phosphate | intracellular | 3.6.1.12, 3.6.1.15, 3.6.1.19, 3.6.1.6, 3.6.1.9 | DCTPP1 or CMPK1 or CMPK2 | -
Uridine triphosphate pyrophosphohydrolase | H(+) + diphosphate(3-) + UMP(2-) <=> UTP (3-) + H2O | intracellular | 3.1.3.31, 3.1.4.1, 3.6.1.19, 3.6.1.23, 3.6.1.8, 3.6.1.9 | ITPA | -
ATP:UDP phosphotransferase | H(+) + UDP + ATP <=> UTP (3-) + ADP | intracellular | 2.7.4.6 | NME1 or NME6 or NME3 or NME7 or NME2 or NME5 or NME4 or MetaCyc_574091_MONOMER | -
UTP phosphohydrolase | H(+) + H(+) + UDP + phosphate <=> UTP (3-) + H2O | intracellular | 3.1.3.31, 3.1.3.8, 3.6.1.15, 3.6.1.28, 3.6.1.3, 3.6.1.39, 3.6.1.5, 3.6.1.6, 3.6.1.9, 3.6.3.44, 3.6.4.1, 3.6.4.12, 3.6.4.13, 3.6.4.2, 3.6.4.8, 3.6.4.9 | ENTPD1 or ENTPD3 or ENTPD8 | -
P1,P4-bis(5'-uridyl)-tetraphosphate uridylohydrolase | H2O + UppppU <=> H(+) + UTP (3-) + UMP(2-) | intracellular | 3.6.1.17 | NUDT2 | -
UDP-glucose glucophosphohydrolase | H2O + UDP-D-glucose(2-) <=> 2 H(+) + UMP(2-) + alpha-D-glucose 1-phosphate(2-) | intracellular | 3.6.1.45, 3.6.1.8, 3.6.1.9 | ENPP3 or ENPP1 | -
(S)-dihydroorotate:quinone oxidoreductase | orotate + a quinol <=> a quinone + (S)-dihydroorotate | intracellular | 1.3.5.2 | DHODH | -
(S)-dihydroorotate:fumarate oxidoreductase | orotate + succinate(2-) <=> (S)-dihydroorotate + fumarate(2-) | intracellular | 1.3.98.1 | DHODH | -
CTP phosphohydrolase | H2O + CTP(3-) <=> H(+) + CDP + phosphate | intracellular | 3.1.3.2, 3.1.3.8, 3.1.4.16, 3.1.4.37, 3.6.1.15, 3.6.1.28, 3.6.1.3, 3.6.1.5, 3.6.1.6, 3.6.1.9, 3.6.3.44, 3.6.4.1, 3.6.4.12, 3.6.4.13, 3.6.4.2, 3.6.4.8, 3.6.4.9 | ENTPD1 or ENTPD3 or ENTPD8 | -
ATP:CDP phosphotransferase | H(+) + CDP + ATP <=> CTP(3-) + ADP | intracellular | 2.7.4.3, 2.7.4.6 | NME1 or NME6 or NME3 or NME7 or NME2 or NME5 or NME4 or MetaCyc_574091_MONOMER or MetaCyc_404189_MONOMER or MetaCyc_404079_MONOMER or MetaCyc_615447_MONOMER or MetaCyc_534611_MONOMER | -
CDP phosphohydrolase | H2O + CDP <=> H(+) + CMP + phosphate | intracellular | 3.1.3.2, 3.1.3.31, 3.1.4.16, 3.1.4.37, 3.6.1.15, 3.6.1.5, 3.6.1.6, 3.6.1.9, 3.6.4.9 | ENTPD1 or ENTPD3 or ENTPD8 | -
ATP:CMP phosphotransferase | CDP + ADP <=> ATP + CMP | intracellular | 2.7.4.14, 2.7.4.25, 2.7.4.3 | CMPK1 or CMPK2 or MetaCyc_509965_MONOMER | -

Genes: RRM1, RRM2, RRM2B, MetaCyc_508167_MONOMER, MetaCyc_505537_MONOMER, MetaCyc_528960_MONOMER, CAD, MetaCyc_ENSBTAG00000017894_MONOMER, UMPS, MetaCyc_281568_MONOMER, PNPT1, POLR3E, 100849450, POLR2A, POLR1B, POLR2C, POLR2H, POLR3GL, POLR3C, POLR3D, POLR1E, POLR1F, POLR2E, POLR1C, POLR2G, POLR3F, POLR2F, POLR1H, POLR1A, POLR2B, POLR1D, POLR3A, POLR2J, POLR3B, POLR3G, POLR2I, POLR2K, POLR2L, POLR2D, POLR3K, POLR3H, NME1, NME6, NME3, NME7, NME2, NME5, NME4, MetaCyc_574091_MONOMER, CMPK1, CMPK2, CTPS1, CTPS2, MetaCyc_506131_MONOMER, MetaCyc_767849_MONOMER, ENTPD1, ENTPD3, ENTPD8, ENTPD6, CANT1, ENTPD4, ENTPD5, UPRT, MetaCyc_540851_MONOMER, UCK1, UCKL1, UCK2, MetaCyc_541028_MONOMER, MetaCyc_519697_MONOMER, NT5E, NT5C2, NT5C1A, NT5C3B, NT5C3A, NT5C1B, NT5C, LOC534181, NT5M, UPP1, UPP2, MetaCyc_534937_MONOMER, MetaCyc_515029_MONOMER, DPYD, MetaCyc_281124_MONOMER, DPYS, MetaCyc_509241_MONOMER, UPB1, MetaCyc_504557_MONOMER, MetaCyc_404189_MONOMER, MetaCyc_404079_MONOMER, MetaCyc_615447_MONOMER, MetaCyc_534611_MONOMER, MetaCyc_509965_MONOMER, CDA, MetaCyc_539888_MONOMER, 100847285, TXNRD1, TXNRD2, TXNRD3, MetaCyc_282885_MONOMER, MetaCyc_319097_MONOMER, MetaCyc_282389_MONOMER, MetaCyc_282388_MONOMER, POLD1, POLD2, PRIM1, POLE3, PRIM2, POLA2, POLE2, POLA1, POLD3, POLE4, POLD4, POLE, POLG2, REV3L, POLG, DCTPP1, DCK, DCTD, DUT, ITPA, MetaCyc_507945_MONOMER, DTYMK, TK1, TK2, MetaCyc_615457_MONOMER, MetaCyc_504652_MONOMER, PNP, TYMS, MetaCyc_507631_MONOMER, MetaCyc_506946_MONOMER, DHODH, NUDT2, ENPP3, ENPP1